De Novo Triacylglycerol Biosynthesis TG(i-24:0/i-13:0/19:0) (PW151524)

Organism: Mus musculus
Category: Metabolic
Propagated by homology from PW043913

Description:
A triglyceride (TG, triacylglycerol, TAG, or triacylglyceride) is an ester derived from glycerol and three fatty acids. Triglycerides are the main constituents of body fat in humans and other animals, as well as vegetable fat. They are also present in the blood to enable the bidirectional transference of adipose fat and blood glucose from the liver, and are a major component of human skin oils. (Wikipedia) De novo biosynthesis of triglycerides is also known as the phosphatidic acid pathway, and it is mainly associated with the liver and adipose tissue. All membrane-localized enzymes are coloured dark green in the image. First, dihydroxyacetone phosphate (or glycerone phosphate) from glycolysis is used by the cytosolic enzyme glycerol-3-phosphate dehydrogenase [NAD(+)] to synthesize sn-glycerol 3-phosphate. Second, the mitochondrial outer membrane enzyme glycerol-3-phosphate acyltransferase esterifies an acyl-group to the sn-1 position of sn-glycerol 3-phosphate to form 1-acyl-sn-glycerol 3-phosphate (lysophosphatidic acid or LPA). The next three steps are localized to the endoplasmic reticulum membrane. The enzyme 1-acyl-sn-glycerol-3-phosphate acyltransferase converts LPA into phosphatidic acid (1,2-diacyl-sn-glycerol 3-phosphate) by esterifying an acyl-group to the sn-2 position of the glycerol backbone. Next, magnesium-dependent phosphatidate phosphatase catalyzes the conversion of phosphatidic acid into diacylglycerol. Last, the enzyme diacylglycerol O-acyltransferase synthesizes triacylglycerol from diacylglycerol and a fatty acyl-CoA.

Reactions among these elements:
1. Dihydroxyacetone phosphate + NADH => Glycerol 3-phosphate + NAD; catalyst: Glycerol-3-phosphate dehydrogenase [NAD(+)], cytoplasmic (Gpd1)
2. Isotetracosanoyl-CoA + Glycerol 3-phosphate => Coenzyme A + LysoPA(i-24:0/0:0); catalyst: Glycerol-3-phosphate acyltransferase (Gpam)
3. LysoPA(i-24:0/0:0) + Isotridecanoyl-CoA => Coenzyme A + PA(i-24:0/i-13:0); catalyst: 1-Acyl-sn-glycerol-3-phosphate acyltransferase (Agpat2)
4. PA(i-24:0/i-13:0) + Water => DG(i-24:0/i-13:0/0:0) + Phosphate; catalyst: Phosphatidate phosphatase (Lpin1)
5. DG(i-24:0/i-13:0/0:0) + Nonadecanoyl-CoA => TG(i-24:0/i-13:0/19:0) + Coenzyme A; catalyst: Diacylglycerol O-acyltransferase

Proteins:
Glycerol-3-phosphate dehydrogenase [NAD(+)], cytoplasmic (Gpd1, P13707)

Metabolites:
Coenzyme A; DG(i-24:0/i-13:0/0:0); Dihydroxyacetone phosphate; Glycerol 3-phosphate; Hydrogen Ion; Isotetracosanoyl-CoA; Isotridecanoyl-CoA; LysoPA(i-24:0/0:0); NAD; NADH; Nonadecanoyl-CoA; PA(i-24:0/i-13:0); Phosphate; TG(i-24:0/i-13:0/19:0); Water